861450.3 (emmamglass/ProbioticsAndWomensHealth): fatty acid beta-oxidation II (peroxisome)
Organism: Megasphaera geminata F0357
3 reactions and 3 genes.
The model file names no subsystems; reactions are grouped by the subsystem or pathway that their identifiers have in BiGG, VMH, KEGG or MetaCyc, so a group may be only a fragment of its pathway.
The model names genes by KEGG entries, such as meg:DKB62_11425. These are probably homologs, not this organism's own genes.

1. Acyl-Coa Oxidase (rxn35693_c), EC 1.3.3.6
   Hexanoyl-CoA + O2 -> H2O2 + (2E)-Hexenoyl-CoA  (cytosol)
   Genes: meg:DKB62_11425 or dgi:Desgi_4674 or fnu:FN1424

2. Acyl-Coa Oxidase (rxn35692_c), EC 1.3.3.6
   Myristoyl-CoA + O2 -> H2O2 + (2E)-Tetradecenoyl-CoA  (cytosol)
   Genes: dgi:Desgi_4674

3. Acyl-Coa Oxidase (rxn35691_c), EC 1.3.3.6
   O2 + Palmitoyl-CoA -> H2O2 + (2E)-Hexadecenoyl-CoA  (cytosol)
   Genes: dgi:Desgi_4674

Genes: meg:DKB62_11425, dgi:Desgi_4674, fnu:FN1424